Path2Models BMID000000141962: Isoquinoline alkaloid biosynthesis
Organism: Rothia mucilaginosa (strain DY-18)
2 reactions and 1 gene.
The model assigns no subsystems; reactions are grouped by the KEGG pathway of their KEGG reaction, so a group may be only a fragment of its pathway. Arrows are two-way because the pipeline did not curate directions.

1. L-tyrosine:2-oxoglutarate aminotransferase (MNXR32524_i), EC 2.6.1.1, 2.6.1.5, 2.6.1.57, 2.6.1.9
   2-oxoglutarate + L-tyrosine zwitterion <-> 3-(4-hydroxyphenyl)pyruvate + L-glutamate  (intracellular)
   Genes: RMDY18_02150
   KEGG R00734

2. L-Tyrosine:oxygen oxidoreductase (deaminating) (MNXR14134_i), EC 1.4.3.2
   H(+) + H2O + dioxygen + L-tyrosine zwitterion <-> H(+) + NH4(+) + 3-(4-hydroxyphenyl)pyruvate + hydrogen peroxide  (intracellular)
   Genes: RMDY18_02150
   KEGG R00729